Cardiolipin Biosynthesis CL(10:0/10:0/15:0/25:1(11Z)) (PW003530)

Organism: Saccharomyces cerevisiae S288C
Source: YMDB

Reactions of these enzymes among the pathway's metabolites
1. PA(10:0/10:0) + Hydrogen Ion + Cytidine triphosphate => Pyrophosphate + CDP-DG(10:0/10:0); enzyme: Phosphatidate cytidylyltransferase (CDS1), Phosphatidate cytidylyltransferase, mitochondrial (TAM41)
2. CDP-DG(10:0/10:0) + Glycerol 3-phosphate => PGP(10:0/10:0) + hydron + Cytidine monophosphate; enzyme: CDP-diacylglycerol--glycerol-3-phosphate 3-phosphatidyltransferase (PGS1)
3. PGP(10:0/10:0) + water => phosphate + PG(10:0/10:0); enzyme: Phosphatidylglycerophosphatase GEP4, mitochondrial (GEP4)
4. PG(10:0/10:0) + CDP-DG(15:0/25:1(11Z)) => Cytidine monophosphate + Hydrogen Ion + CL(10:0/10:0/15:0/25:1(11Z)); enzyme: Cardiolipin synthase (CRD1)
5. CL(10:0/10:0/15:0/25:1(11Z)) => 1-MLCL(0:0/16:0/16:0/16:0); enzyme: Cld1p (N1P9W4)
6. 2-MLCL(16:0/16:0/16:0/0:0) => CL(10:0/10:0/15:0/25:1(11Z)); enzyme: Taz1p (N1NWI7)

Proteins
Probable 1-acyl-sn-glycerol-3-phosphate acyltransferase (SLC1, YDL052C, P33333); Glycerol-3-phosphate O-acyltransferase 1 (GPT1, YBL011W, P32784); Glycerol-3-phosphate O-acyltransferase 2 (GPT2, YKR067W, P36148); Lysophospholipid acyltransferase (ALE1, YOR175C, Q08548); CDP-diacylglycerol--glycerol-3-phosphate 3-phosphatidyltransferase (PGS1, YCL004W, P25578); Phosphatidate cytidylyltransferase (CDS1, YBR029C, P38221); Cardiolipin synthase (CRD1, YDL142C, Q07560); Lipase 5 (TGL5, YOR081C, Q12043); Lipase 4 (TGL4, YKR089C, P36165); Phosphatidylglycerophosphatase GEP4, mitochondrial (GEP4, YHR100C, P38812); Taz1p (N1NWI7); Cld1p (N1P9W4); Mitochondrial distribution and morphology protein 35 (MDM35, YKL053C-A, O60200); Mitochondrial distribution and morphology protein 10 (MDM10, YAL010C, P18409); Maintenance of mitochondrial morphology protein 1 (MMM1, YLL006W, P41800); Mitochondrial distribution and morphology protein 34 (MDM34, YGL219C, P53083); Phosphatidate cytidylyltransferase, mitochondrial (TAM41, YGR046W, P53230); Protein UPS1, mitochondrial (UPS1, YLR193C, Q05776); Lysophosphatidic acid:oleoyl-CoA acyltransferase 1 (LOA1, YPR139C, Q06508); Mitochondrial distribution and morphology protein 12 (MDM12, YOL009C, Q92328)

Metabolites
Coenzyme A; Glycerol 3-phosphate; Pyrophosphate; LPA(16:0/0:0); Cytidine triphosphate; Palmityl-CoA; Dihydroxyacetone phosphate; Cytidine monophosphate; NADPH; NADP; hexadec-2-enoyl-CoA; palmitoyl-CoA; hydron; water; phosphate; PA(16:0/16:1(9Z)); CL(10:0/10:0/15:0/25:1(11Z)); 1-MLCL(0:0/16:0/16:0/16:0); 2-MLCL(16:0/16:0/16:0/0:0); CDP-DG(10:0/10:0); CDP-DG(15:0/25:1(11Z)); PA(10:0/10:0); Glycerone phosphate; PG(10:0/10:0); PGP(10:0/10:0)